Pathway: Polyketide sugar unit biosynthesis - Neisseria meningitidis 053442 (serogroup C)
KEGG pathway nmn00523
Organism: Neisseria meningitidis 053442 (serogroup C) (Prokaryotes > Bacteria > Betaproteobacteria > Neisseria)
The steps and any description are KEGG's general ones. This genome's genes are matched to them by orthology.
Class: Metabolism > Metabolism of terpenoids and polyketides

## dTDP-L-Rha biosynthesis, Glc-1P => dTDP-L-Rha (module M00793, complete in this genome)
(1) D-Glucose 1-phosphate => dTDP-glucose. dTTP + D-Glucose 1-phosphate <=> Diphosphate + dTDP-glucose (R02328, EC 2.7.7.24). Catalysed by glucose-1-phosphate thymidylyltransferase: rfbA (NMCC_0070), rfbA2 (NMCC_0088).
(2) dTDP-glucose => dTDP-4-oxo-6-deoxy-D-glucose. dTDP-glucose <=> dTDP-4-oxo-6-deoxy-D-glucose + H2O (R06513, EC 4.2.1.46). Catalysed by dTDP-glucose 4,6-dehydratase: rfbB (NMCC_0071), rfbB2 (NMCC_0087).
(3) dTDP-4-oxo-6-deoxy-D-glucose <=> dTDP-4-dehydro-beta-L-rhamnose (R06514, EC 5.1.3.13). Catalysed by dTDP-4-dehydrorhamnose 3,5-epimerase: rfbC (NMCC_0069), rfbC2 (NMCC_0089).
(4) dTDP-4-dehydro-beta-L-rhamnose => dTDP-L-rhamnose. dTDP-L-rhamnose + NADP+ <=> dTDP-4-dehydro-beta-L-rhamnose + NADPH + H+ (R02777, EC 1.1.1.133). Catalysed by dTDP-4-dehydrorhamnose reductase: rfbD (NMCC_0720).

## Compounds on the reference map, across all species
D-Glucose 1-phosphate; dTDP-4-dehydro-beta-L-rhamnose; dTDP-glucose; dTDP-6-deoxy-beta-L-talose; dTDP-L-rhamnose; dTDP-4-amino-4,6-dideoxy-D-glucose; dTDP-D-glucuronate; dTDP-3,4-dioxo-2,6-dideoxy-D-glucose; dTDP-D-fucose; dTDP-4-dimethylamino-4,6-dideoxy-5-C-methyl-D-allose; dTDP-4-oxo-5-C-methyl-L-rhamnose; dTDP-4-amino-4,6-dideoxy-5-C-methyl-D-allose; dTDP-4-oxo-6-deoxy-D-glucose; dTDP-3-oxo-6-deoxy-D-glucose; dTDP-3-oxo-4,6-dideoxy-D-glucose; dTDP-3-amino-3,4,6-trideoxy-D-glucose; dTDP-D-desosamine; dTDP-6-deoxy-D-allose; dTDP-3-methyl-4-oxo-2,6-dideoxy-L-allose; dTDP-L-mycarose; Maltol; dTDP-L-megosamine; dTDP-L-olivose; dTDP-L-oleandrose; dTDP-4-oxo-2,6-dideoxy-D-glucose; dTDP-3-amino-3,6-dideoxy-D-glucose; dTDP-4-oxo-6-deoxy-D-allose; dTDP-4-oxo-2,6-dideoxy-L-mannose; dTDP-4-oxo-2,6-dideoxy-D-allose; dTDP-D-mycaminose; dTDP-3-amino-2,3,6-trideoxy-4-keto-D-glucose; dTDP-5-dimethyl-L-lyxose; dTDP-3-oxo-2,6-dideoxy-D-glucose; dTDP-2,6-dideoxy-D-kanosamine; dTDP-D-angolosamine; dTDP-4-oxo-2,3,6-trideoxy-D-glucose; dTDP-4-amino-2,3,4,6-tetradeoxy-D-glucose; dTDP-D-forosamine; dTDP-3-methyl-4-oxo-2,6-dideoxy-D-glucose; dTDP-3-amino-3,6-dideoxy-alpha-D-galactopyranose; dTDP-3-dimethylamino-3,6-dideoxy-alpha-D-galactopyranose; dTDP-3-dehydro-6-deoxy-alpha-D-galactopyranose; dTDP-3-acetamido-3,6-dideoxy-alpha-D-galactopyranose; dTDP-alpha-D-fucofuranose; dTDP-3-O-methyl-4-oxo-2,6-dideoxy-L-mannose; dTDP-3-N,N-dimethylamino-2,3,6-trideoxy-4-keto-D-glucose; dTDP-3-N,N-dimethylamino-4-oxo-2,3,6-trideoxy-L-allose; dTDP-4-hydroxyamino-4,6-dideoxy-alpha-D-glucose; dTDP-4-deoxy-4-thio-alpha-D-digitoxose; dTDP-3-O-methyl-beta-L-rhamnose; dTDP-4-oxo-alpha-D-xylose; dTDP-4-oxo-2-deoxy-alpha-D-pentos-2-ene; dTDP-4-oxo-2-deoxy-beta-L-xylose; dTDP-4-amino-2,4-dideoxy-beta-L-xylose; dTDP-4-methylamino-2,4-dideoxy-beta-L-xylose; dTDP-4-ethylamino-3-O-methyl-2,4-dideoxy-L-threo-pentopyranose; dTDP-3-methyl-4-oxo-alpha-D-ribopyranose; dTDP-madurosamine

## Modules complete in this genome
- dTDP-L-Rha biosynthesis, Glc-1P => dTDP-L-Rha (M00793)

## Related pathways
- Novobiocin biosynthesis; Amino sugar and nucleotide sugar metabolism; Streptomycin biosynthesis
